Unassigned in Staphylococcus epidermidis VCU105
Subsystem of AGORA2 Staphylococcus epidermidis VCU105, a genome-scale metabolic model of Staphylococcus epidermidis VCU105, version 2.01. It holds 4 reactions and 7 genes.

1. Oxaloacetate Decarboxylase (OAADC), EC 1.1.1.38, 1.1.1.40, 4.1.1.-, 4.1.1.3
   proton + Oxaloacetate → Carbon dioxide + Pyruvate  (cytosol)
   Genes: mvaD [WP_001832151.1] or SEVCU105_RS02640

2. ATP:(R)-Glycerate 3-Phosphotransferase Ec:2.7.1.31 (r0339)
   ATP + D-glycerate → 3-Phospho-D-glycerate + ADP + proton  (cytosol)
   Genes: WP_002470186.1 or SEVCU105_RS09755 or WP_002470484.1 or SEVCU105_RS03710

3. Isocitrate:NADP+ Oxidoreductase (Decarboxylating) Ec:1.1.1.42 (r0422)
   Isocitrate + Nicotinamide adenine dinucleotide phosphate ⇌ oxalatosuccinate(3-) + proton + Nicotinamide adenine dinucleotide phosphate - reduced  (cytosol)
   Genes: SEVCU105_RS06000

4. Oxalosuccinate:NADP+ Oxidoreductase (Decarboxylating) Ec:1.1.1.42 (r0082)
   oxalatosuccinate(3-) + proton → 2-Oxoglutarate + Carbon dioxide  (cytosol)
   Genes: SEVCU105_RS06000

Genes: mvaD, SEVCU105_RS02640, SEVCU105_RS06000, WP_002470186.1, SEVCU105_RS09755, WP_002470484.1, SEVCU105_RS03710